One subsystem of Model Exported from COBRA Toolbox (emilpaulitz/PCM), a genome-scale metabolic model of an organism or community that the file does not name: 4 reactions and 10 genes.

reaction | equation | compartment | EC | gene rule | PMID
acetyl-CoA:acetyl-CoA C-acetyltransferase | 2 [FA0705] CoA 2:0 [Acetyl coenzyme A] + 4 H+, proton ⇌ CoA + Acetoacetyl-CoA | chloroplast | 2.3.1.16, 2.3.1.9 | lcl_NC_048269.1_prot_XP_034604950.1_3334 or lcl_NC_048269.1_prot_XP_034604952.1_3335 | -
3-hydroxyoctadecanoyl-CoA:NADP+ oxidoreductase | NADPH + H+, proton + 3-Oxostearoyl-CoA → NADP+ + 3-Hydroxyoctadecanoyl-CoA | chloroplast | 1.1.1.330 | lcl_NC_048263.1_prot_XP_034589669.1_1941 or lcl_NC_048266.1_prot_XP_034591491.1_2804 | -
malonyl-CoA:[acyl-carrier-protein] S-malonyltransferase | [FA0705] CoA 3:1;O2 [Malonyl-Coenzyme A] + holo-[acyl-carrier-protein] ⇌ CoA + Malonyl-acyl-carrier-protein | chloroplast | 2.3.1.39, 2.3.1.85, 2.3.1.86, 2.3.1.- | LOC117841071 or lcl_NC_048271.1_prot_XP_034577532.1_4940 | -
Acyl-[acyl-carrier-protein]:malonyl-[acyl-carrier-protein] C-acyltransferase (decarboxylating) | H+, proton + Malonyl-acyl-carrier-protein + Acetyl-[acyl-carrier protein] ⇌ CO2, carbon dioxide + holo-[acyl-carrier-protein] + [FA0706] 4:0-acp [Acetoacetyl-(acyl-carrier-protein)] | chloroplast | 2.3.1.41 | LOC117853132 or LOC117864470 or lcl_NC_048266.1_prot_XP_034591395.1_450 or lcl_NC_048269.1_prot_XP_034604478.1_1366 | -

Subsystem: Fatty acid metabolism